A KEGG organism pathway
Organism: Xylella fastidiosa Temecula1 (Prokaryotes > Bacteria > other Gammaproteobacteria > Xylella)
Genes are placed on KEGG's reference pathway by orthology. The organism may not use every step.

Reaction sequence 1:
Step 1: Acetyl-[acyl-carrier protein] + Malonyl-[acyl-carrier protein] => Acetoacetyl-[acp]. Acetyl-[acyl-carrier protein] + Malonyl-[acyl-carrier protein] <=> Acetoacetyl-[acp] + CO2 + Acyl-carrier protein (R04355, EC 2.3.1.179, 2.3.1.41). Catalysed by 3-oxoacyl-[acyl-carrier-protein] synthase I: fabB (PD_1142); 3-oxoacyl-[acyl-carrier-protein] synthase II: fabB (PD_1501).
Step 2: Acetoacetyl-[acp] => (3R)-3-Hydroxybutanoyl-[acyl-carrier protein]. (3R)-3-Hydroxybutanoyl-[acyl-carrier protein] + NADP+ <=> Acetoacetyl-[acp] + NADPH + H+ (R04533, EC 1.1.1.100). Catalysed by 3-oxoacyl-[acyl-carrier protein] reductase: fabG (PD_0141), fabG (PD_1503).
Step 3: (3R)-3-Hydroxybutanoyl-[acyl-carrier protein] => But-2-enoyl-[acyl-carrier protein]. (3R)-3-Hydroxybutanoyl-[acyl-carrier protein] <=> But-2-enoyl-[acyl-carrier protein] + H2O (R04428, EC 4.2.1.59). Catalysed by 3-hydroxyacyl-[acyl-carrier protein] dehydratase / trans-2-decenoyl-[acyl-carrier protein] isomerase: fabA (PD_1572); 3-hydroxyacyl-[acyl-carrier-protein] dehydratase: fabZ (PD_0324), PD_1885.
Step 4: But-2-enoyl-[acyl-carrier protein] => Butyryl-[acp]. Butyryl-[acp] + NAD+ <=> But-2-enoyl-[acyl-carrier protein] + NADH + H+ (R04429, EC 1.3.1.9). Catalysed by enoyl-[acyl-carrier protein] reductase / trans-2-enoyl-CoA reductase (NAD+): PD_1032.
Step 5: Butyryl-[acp] + Malonyl-[acyl-carrier protein] => 3-Oxohexanoyl-[acp]. Butyryl-[acp] + Malonyl-[acyl-carrier protein] <=> 3-Oxohexanoyl-[acp] + CO2 + Acyl-carrier protein (R04952, EC 2.3.1.179, 2.3.1.41). Catalysed by 3-oxoacyl-[acyl-carrier-protein] synthase I: fabB; 3-oxoacyl-[acyl-carrier-protein] synthase II: fabB.
Step 6: 3-Oxohexanoyl-[acp] => (3R)-3-Hydroxyhexanoyl-[acyl-carrier protein]. (3R)-3-Hydroxyhexanoyl-[acyl-carrier protein] + NADP+ <=> 3-Oxohexanoyl-[acp] + NADPH + H+ (R04953, EC 1.1.1.100). Catalysed by 3-oxoacyl-[acyl-carrier protein] reductase: fabG.
Step 7: (3R)-3-Hydroxyhexanoyl-[acyl-carrier protein] => trans-Hex-2-enoyl-[acp]. (3R)-3-Hydroxyhexanoyl-[acyl-carrier protein] <=> trans-Hex-2-enoyl-[acp] + H2O (R04954, EC 4.2.1.59). Catalysed by 3-hydroxyacyl-[acyl-carrier protein] dehydratase / trans-2-decenoyl-[acyl-carrier protein] isomerase: fabA; 3-hydroxyacyl-[acyl-carrier-protein] dehydratase: fabZ, PD_1885.
Step 8: trans-Hex-2-enoyl-[acp] => Hexanoyl-[acp]. Hexanoyl-[acp] + NAD+ <=> trans-Hex-2-enoyl-[acp] + NADH + H+ (R04955, EC 1.3.1.9). Catalysed by enoyl-[acyl-carrier protein] reductase / trans-2-enoyl-CoA reductase (NAD+): PD_1032.
Step 9: Hexanoyl-[acp] + Malonyl-[acyl-carrier protein] => 3-Oxooctanoyl-[acp]. Hexanoyl-[acp] + Malonyl-[acyl-carrier protein] <=> 3-Oxooctanoyl-[acp] + CO2 + Acyl-carrier protein (R04957, EC 2.3.1.179, 2.3.1.41). Catalysed by 3-oxoacyl-[acyl-carrier-protein] synthase I: fabB; 3-oxoacyl-[acyl-carrier-protein] synthase II: fabB.
Step 10: 3-Oxooctanoyl-[acp] => (3R)-3-Hydroxyoctanoyl-[acyl-carrier protein]. (3R)-3-Hydroxyoctanoyl-[acyl-carrier protein] + NADP+ <=> 3-Oxooctanoyl-[acp] + NADPH + H+ (R04536, EC 1.1.1.100). Catalysed by 3-oxoacyl-[acyl-carrier protein] reductase: fabG.
Step 11: (3R)-3-Hydroxyoctanoyl-[acyl-carrier protein] => trans-Oct-2-enoyl-[acp]. (3R)-3-Hydroxyoctanoyl-[acyl-carrier protein] <=> trans-Oct-2-enoyl-[acp] + H2O (R04537, EC 4.2.1.59). Catalysed by 3-hydroxyacyl-[acyl-carrier protein] dehydratase / trans-2-decenoyl-[acyl-carrier protein] isomerase: fabA; 3-hydroxyacyl-[acyl-carrier-protein] dehydratase: fabZ, PD_1885.
Step 12: trans-Oct-2-enoyl-[acp] => Octanoyl-[acp]. Octanoyl-[acp] + NAD+ <=> trans-Oct-2-enoyl-[acp] + NADH + H+ (R04958, EC 1.3.1.9). Catalysed by enoyl-[acyl-carrier protein] reductase / trans-2-enoyl-CoA reductase (NAD+): PD_1032.
Step 13: Octanoyl-[acp] + Malonyl-[acyl-carrier protein] => 3-Oxodecanoyl-[acp]. Octanoyl-[acp] + Malonyl-[acyl-carrier protein] <=> 3-Oxodecanoyl-[acp] + CO2 + Acyl-carrier protein (R04960, EC 2.3.1.179, 2.3.1.41). Catalysed by 3-oxoacyl-[acyl-carrier-protein] synthase I: fabB; 3-oxoacyl-[acyl-carrier-protein] synthase II: fabB.
Step 14: 3-Oxodecanoyl-[acp] => (3R)-3-Hydroxydecanoyl-[acyl-carrier protein]. (3R)-3-Hydroxydecanoyl-[acyl-carrier protein] + NADP+ <=> 3-Oxodecanoyl-[acp] + NADPH (R04534, EC 1.1.1.100). Catalysed by 3-oxoacyl-[acyl-carrier protein] reductase: fabG.
Step 15: (3R)-3-Hydroxydecanoyl-[acyl-carrier protein] => trans-Dec-2-enoyl-[acp]. (3R)-3-Hydroxydecanoyl-[acyl-carrier protein] <=> trans-Dec-2-enoyl-[acp] + H2O (R04535, EC 4.2.1.59). Catalysed by 3-hydroxyacyl-[acyl-carrier protein] dehydratase / trans-2-decenoyl-[acyl-carrier protein] isomerase: fabA; 3-hydroxyacyl-[acyl-carrier-protein] dehydratase: fabZ, PD_1885.
Step 16: trans-Dec-2-enoyl-[acp] => Decanoyl-[acp]. Decanoyl-[acp] + NAD+ <=> trans-Dec-2-enoyl-[acp] + NADH + H+ (R04961, EC 1.3.1.9). Catalysed by enoyl-[acyl-carrier protein] reductase / trans-2-enoyl-CoA reductase (NAD+): PD_1032.
Step 17: Decanoyl-[acp] + Malonyl-[acyl-carrier protein] => 3-Oxododecanoyl-[acp]. Decanoyl-[acp] + Malonyl-[acyl-carrier protein] <=> 3-Oxododecanoyl-[acp] + CO2 + Acyl-carrier protein (R04963, EC 2.3.1.179, 2.3.1.41). Catalysed by 3-oxoacyl-[acyl-carrier-protein] synthase I: fabB; 3-oxoacyl-[acyl-carrier-protein] synthase II: fabB.
Step 18: 3-Oxododecanoyl-[acp] => (3R)-3-Hydroxydodecanoyl-[acyl-carrier protein]. (3R)-3-Hydroxydodecanoyl-[acyl-carrier protein] + NADP+ <=> 3-Oxododecanoyl-[acp] + NADPH + H+ (R04964, EC 1.1.1.100). Catalysed by 3-oxoacyl-[acyl-carrier protein] reductase: fabG.
Step 19: (3R)-3-Hydroxydodecanoyl-[acyl-carrier protein] => trans-Dodec-2-enoyl-[acp]. (3R)-3-Hydroxydodecanoyl-[acyl-carrier protein] <=> trans-Dodec-2-enoyl-[acp] + H2O (R04965, EC 4.2.1.59). Catalysed by 3-hydroxyacyl-[acyl-carrier protein] dehydratase / trans-2-decenoyl-[acyl-carrier protein] isomerase: fabA; 3-hydroxyacyl-[acyl-carrier-protein] dehydratase: fabZ, PD_1885.
Step 20: trans-Dodec-2-enoyl-[acp] => Dodecanoyl-[acyl-carrier protein]. Dodecanoyl-[acyl-carrier protein] + NAD+ <=> trans-Dodec-2-enoyl-[acp] + NADH + H+ (R04724, EC 1.3.1.9). Catalysed by enoyl-[acyl-carrier protein] reductase / trans-2-enoyl-CoA reductase (NAD+): PD_1032.
Step 21: Dodecanoyl-[acyl-carrier protein] + Malonyl-[acyl-carrier protein] => 3-Oxotetradecanoyl-[acp]. Dodecanoyl-[acyl-carrier protein] + Malonyl-[acyl-carrier protein] <=> 3-Oxotetradecanoyl-[acp] + CO2 + Acyl-carrier protein (R04726, EC 2.3.1.179, 2.3.1.41). Catalysed by 3-oxoacyl-[acyl-carrier-protein] synthase I: fabB; 3-oxoacyl-[acyl-carrier-protein] synthase II: fabB.
Step 22: 3-Oxotetradecanoyl-[acp] => (3R)-3-Hydroxytetradecanoyl-[acyl-carrier protein]. (3R)-3-Hydroxytetradecanoyl-[acyl-carrier protein] + NADP+ <=> 3-Oxotetradecanoyl-[acp] + NADPH + H+ (R04566, EC 1.1.1.100). Catalysed by 3-oxoacyl-[acyl-carrier protein] reductase: fabG.
Step 23: (3R)-3-Hydroxytetradecanoyl-[acyl-carrier protein] => trans-Tetradec-2-enoyl-[acp]. (3R)-3-Hydroxytetradecanoyl-[acyl-carrier protein] <=> trans-Tetradec-2-enoyl-[acp] + H2O (R04568, EC 4.2.1.59). Catalysed by 3-hydroxyacyl-[acyl-carrier protein] dehydratase / trans-2-decenoyl-[acyl-carrier protein] isomerase: fabA; 3-hydroxyacyl-[acyl-carrier-protein] dehydratase: fabZ, PD_1885.
Step 24: trans-Tetradec-2-enoyl-[acp] => Tetradecanoyl-[acp]. Tetradecanoyl-[acp] + NAD+ <=> trans-Tetradec-2-enoyl-[acp] + NADH + H+ (R04966, EC 1.3.1.9). Catalysed by enoyl-[acyl-carrier protein] reductase / trans-2-enoyl-CoA reductase (NAD+): PD_1032.
Step 25: Tetradecanoyl-[acp] + Malonyl-[acyl-carrier protein] => 3-Oxohexadecanoyl-[acp]. Tetradecanoyl-[acp] + Malonyl-[acyl-carrier protein] <=> 3-Oxohexadecanoyl-[acp] + CO2 + Acyl-carrier protein (R04968, EC 2.3.1.179, 2.3.1.41). Catalysed by 3-oxoacyl-[acyl-carrier-protein] synthase I: fabB; 3-oxoacyl-[acyl-carrier-protein] synthase II: fabB.
Step 26: 3-Oxohexadecanoyl-[acp] => (3R)-3-Hydroxypalmitoyl-[acyl-carrier protein]. (3R)-3-Hydroxypalmitoyl-[acyl-carrier protein] + NADP+ <=> 3-Oxohexadecanoyl-[acp] + NADPH + H+ (R04543, EC 1.1.1.100). Catalysed by 3-oxoacyl-[acyl-carrier protein] reductase: fabG.
Step 27: (3R)-3-Hydroxypalmitoyl-[acyl-carrier protein] => trans-Hexadec-2-enoyl-[acp]. (3R)-3-Hydroxypalmitoyl-[acyl-carrier protein] <=> trans-Hexadec-2-enoyl-[acp] + H2O (R04544, EC 4.2.1.59). Catalysed by 3-hydroxyacyl-[acyl-carrier protein] dehydratase / trans-2-decenoyl-[acyl-carrier protein] isomerase: fabA; 3-hydroxyacyl-[acyl-carrier-protein] dehydratase: fabZ, PD_1885.
Step 28: trans-Hexadec-2-enoyl-[acp] => Hexadecanoyl-[acp]. Hexadecanoyl-[acp] + NAD+ <=> trans-Hexadec-2-enoyl-[acp] + NADH + H+ (R04969, EC 1.3.1.9). Catalysed by enoyl-[acyl-carrier protein] reductase / trans-2-enoyl-CoA reductase (NAD+): PD_1032.

Reaction sequence 2 (genes listed for only part of it):
Step 1: Acetyl-CoA => Malonyl-CoA. ATP + Acetyl-CoA + HCO3- <=> ADP + Orthophosphate + Malonyl-CoA (R00742, EC 6.4.1.2). Catalysed by acetyl-CoA carboxylase, biotin carboxylase subunit: accC (PD_0036); acetyl-CoA carboxylase carboxyl transferase subunit alpha: accA (PD_0164); acetyl-CoA carboxylase carboxyl transferase subunit beta: accD (PD_0685); acetyl-CoA carboxylase biotin carboxyl carrier protein: accB (PD_0035).
Step 2: Malonyl-CoA => Malonyl-[acyl-carrier protein]. Malonyl-CoA + Acyl-carrier protein <=> CoA + Malonyl-[acyl-carrier protein] (R01626, EC 2.3.1.39). Catalysed by [acyl-carrier-protein] S-malonyltransferase: fabD (PD_1504).
Step 3: From the substrate of step 1: Acetyl-CoA => Acetyl-[acyl-carrier protein]. Reaction R01624. No gene is listed for this step.
Step 4: Acetyl-[acyl-carrier protein] + Malonyl-[acyl-carrier protein] => Acetoacetyl-[acp]. Reaction R04355 (fabB), as in step 1 of reaction sequence 1.
- Alternative to steps 3-4: Acetyl-CoA + Malonyl-[acyl-carrier protein] => Acetoacetyl-[acp]. Acetyl-CoA + Malonyl-[acyl-carrier protein] <=> Acetoacetyl-[acp] + CoA + CO2 (R10707, EC 2.3.1.180). Catalysed by 3-oxoacyl-[acyl-carrier-protein] synthase III: fabH (PD_1048).

Further reactions:
- Hexadecanoic acid => Palmitoyl-CoA. ATP + Hexadecanoic acid + CoA <=> AMP + Palmitoyl-CoA + Diphosphate (R01280, EC 6.2.1.3). Catalysed by long-chain-fatty-acid---CoA ligase: rpfB (PD_0233).
- Hexadecanoyl-[acp] => 3-Oxostearoyl-[acp]. Hexadecanoyl-[acp] + Malonyl-[acyl-carrier protein] <=> 3-Oxostearoyl-[acp] + Acyl-carrier protein + CO2 (R07762, EC 2.3.1.179, 2.3.1.41). Catalysed by 3-oxoacyl-[acyl-carrier-protein] synthase I: fabB; 3-oxoacyl-[acyl-carrier-protein] synthase II: fabB.
- 3-Oxostearoyl-[acp] => (3R)-3-Hydroxyoctadecanoyl-[acyl-carrier protein]. 3-Oxostearoyl-[acp] + NADPH + H+ <=> (3R)-3-Hydroxyoctadecanoyl-[acyl-carrier protein] + NADP+ (R07763, EC 1.1.1.100). Catalysed by 3-oxoacyl-[acyl-carrier protein] reductase: fabG.
- (3R)-3-Hydroxyoctadecanoyl-[acyl-carrier protein] => (2E)-Octadecenoyl-[acp]. (3R)-3-Hydroxyoctadecanoyl-[acyl-carrier protein] <=> (2E)-Octadecenoyl-[acp] + H2O (R07764, EC 2.3.1.-, 4.2.1.-). Catalysed by 3-hydroxyacyl-[acyl-carrier-protein] dehydratase: fabZ, PD_1885.

The pathway described above: Fatty acid metabolism - Xylella fastidiosa Temecula1
KEGG pathway xft01212
Class: Pathway map

Modules complete in this genome:
- beta-Oxidation, acyl-CoA synthesis (M00086)
- Fatty acid biosynthesis, initiation (M00082)
- Fatty acid biosynthesis, elongation (M00083)
